Metabolism of other amino acids in Homo sapiens
Subsystem of Generic genome-scale metabolic model of Homo sapiens (saracardoso/Metabolic_Models), a genome-scale metabolic model of Homo sapiens. It holds 11 reactions and 8 genes.

- ATP + H+ + selenate => adenylylselenate + PPi in the cytosol. HMR_7128 (EC 2.7.7.4), encoded by PAPSS1 or PAPSS2.
- adenylylselenate + ATP => 3-phosphoadenylylselenate + ADP + H+ in the cytosol. HMR_7129 (EC 2.7.1.25), encoded by PAPSS1 or PAPSS2.
- 3-phosphoadenylylselenate + NADPH => H+ + NADP+ + PAP + selenite in the cytosol. HMR_7130, no gene assigned.
- 4 H+ + 3 NADPH + selenite <=> 3 H2O + 3 NADP+ + selenide in the cytosol. HMR_7131 (EC 1.8.1.9), encoded by TXNRD2 or TXNRD3 or TXNRD1.
- alanine + H+ + pyridoxal-phosphate + selenide <=> pyridoxine-phosphate + selenocysteine in the cytosol. HMR_7133 (EC 4.4.1.16), encoded by SCLY.
- H+ + SAH + se-methyl-L-selenocysteine <=> SAM + selenocysteine in the cytosol. HMR_7140 (EC 2.1.1.9), no gene assigned.
- H2O + selenomethionine <=> 2-oxobutyrate + H+ + methaneselenol + NH3 in the cytosol. HMR_7137 (EC 4.4.1.1), encoded by CTH.
- H2O + se-methyl-L-selenocysteine => H+ + methaneselenol + NH3 + pyruvate in the cytosol. HMR_7141 (EC 4.4.1.16), encoded by SCLY.
- D-alanine + H2O + O2 => H+ + H2O2 + NH3 + pyruvate in the peroxisome. HMR_7647 (EC 1.4.3.3), encoded by DAO.
- D-arginine + H2O + O2 => 5-guanidino-2-oxopentanoate + H+ + H2O2 + NH3 in the peroxisome. HMR_8689 (EC 1.4.3.3), encoded by DAO.
- D-ornithine + H2O + O2 => 5-amino-2-oxopentanoic acid + H+ + H2O2 + NH3 in the peroxisome. HMR_8690 (EC 1.4.3.3), encoded by DAO.